One subsystem of 1535.0 (lanl/friendlyNets), a genome-scale metabolic model of [Clostridium] leptum: 3 reactions and 5 genes.
The model file names no subsystems; reactions are grouped by the subsystem or pathway that their identifiers have in BiGG, VMH, KEGG or MetaCyc, so a group may be only a fragment of its pathway.

- 3-Deoxy-D-manno-octulosonate8-phosphate + H2O -> KDO + Phosphate in the cytosol. 3-Deoxy-D-manno-octulosonate-8-phosphate 8-phosphohydrolase (EC 3.1.3.45), encoded by WP_003531442.1.
- CTP + KDO -> CMP-KDO + PPi + H+ in the cytosol. CTP:3-deoxy-D-manno-octulosonate cytidylyltransferase (EC 2.7.7.38), encoded by WP_117755234.1.
- UDP-N-acetylglucosamine + H+ + HMA -> UDP-3-O-(beta-hydroxymyristoyl)-N-acetylglucosamine + ACP in the cytosol. (R)-3-Hydroxytetradecanoly-[acyl-carrier-protein]:UDP-N-acetyl-glucosamine 3-O-(3-hydroxytetradecanoyl)transferase (EC 2.3.1.129), encoded by WP_003533924.1 or WP_022236515.1 or WP_003532273.1.

Subsystem: Lipopolysaccharide biosynthesis